Sulfur cycle - Halothiobacillus neapolitanus
KEGG pathway hna01320
Organism: Halothiobacillus neapolitanus (Prokaryotes > Bacteria > other Gammaproteobacteria > Halothiobacillus)
Genes are placed on KEGG's reference pathway by orthology. The organism may not use every step.
Class: Pathway map

Sulfur is one of the six most common chemical elements CHNOPS that constitute living organisms. This map shows a biogeochemical cycle of sulfur compounds and how different microorganisms are responsible for chemical transformations under different environments including atmospheric, hydrospheric and lithospheric environments. Details of chemical reactions and responsible enzymes are shown in map00920 for Sulfur metabolism. Here chemical transformations are represented by KEGG modules, including sulfur reduction from elemental sulfur to hydrogen sulfide by sulfur-reducing bacteria and archaea, sulfide oxidation from hydrogen sulfide to elemental sulfur by sulfur-oxidizing phototrophs, sulfur oxidataion from thiosulfate to sulfate by sulfur-oxidizing chemotrophs, dissimilatory sulfate reduction by sulfate-reducing bacteria and archaea, and assimilatory sulfate reduction by both prokaryotes and eukaryotes excluding animals.

## Reactions
- Sulfate => Adenylyl sulfate. ATP + Sulfate <=> Diphosphate + Adenylyl sulfate (R00529, EC 2.7.7.4). Catalysed by sulfate adenylyltransferase subunit 1: Hneap_1498; sulfate adenylyltransferase subunit 2: Hneap_1497.
- Adenylyl sulfate => 3'-Phosphoadenylyl sulfate. ATP + Adenylyl sulfate <=> ADP + 3'-Phosphoadenylyl sulfate (R00509, EC 2.7.1.25). Catalysed by adenylylsulfate kinase: Hneap_1500.
- Sulfite => Hydrogen sulfide. Hydrogen sulfide + 3 NADP+ + 3 H2O <=> Sulfite + 3 NADPH + 3 H+ (R00858, EC 1.8.1.2). Catalysed by sulfite reductase (NADPH) flavoprotein alpha-component: Hneap_0578.
- Thiosulfate => Tetrathionate. 2 Thiosulfate + 2 Ferricytochrome c <=> Tetrathionate + 2 Ferrocytochrome c (R00029, EC 1.8.2.2). Catalysed by thiosulfate dehydrogenase: Hneap_1476.
- Thiosulfate => Sulfate. Thiosulfate + 5 H2O + 8 Ferricytochrome c <=> 2 Sulfate + 8 Ferrocytochrome c + 10 H+ (R10151). Catalysed by L-cysteine S-thiosulfotransferase: Hneap_1908; L-cysteine S-thiosulfotransferase: Hneap_1907; S-sulfosulfanyl-L-cysteine sulfohydrolase: Hneap_1916; sulfane dehydrogenase subunit SoxC: Hneap_0587; sulfur-oxidizing protein SoxY: Hneap_2072; sulfur-oxidizing protein SoxZ: Hneap_2073; S-disulfanyl-L-cysteine oxidoreductase SoxD: Hneap_0586.
- Hydrogen sulfide => Sulfur. Hydrogen sulfide + 2 Ferricytochrome c <=> Sulfur + 2 Ferrocytochrome c + 2 H+ (R09499, EC 1.8.2.3). Catalysed by sulfide dehydrogenase [flavocytochrome c] flavoprotein chain: Hneap_1845; cytochrome subunit of sulfide dehydrogenase: Hneap_1844.
- Links Sulfur and Sulfite + Hydrogen sulfide. 4 Sulfur + 4 H2O + Oxygen <=> 2 Hydrogen sulfide + 2 Sulfite (R07365, EC 1.13.11.55). Catalysed by sulfur oxygenase/reductase: Hneap_1222.

## Modules complete in this genome
- Sulfur oxidation, SOX system, thiosulfate => sulfate (M00595)
- Sulfide oxidation, sulfide => sulfur (M00985)
